A KEGG organism pathway
Organism: Peribacillus psychrosaccharolyticus (Prokaryotes > Bacteria > Bacilli > Peribacillus)
Genes are placed on KEGG's reference pathway by orthology. The organism may not use every step.

Reactions:
- Hydrogen sulfide => L-Cysteine. O-Acetyl-L-serine + Hydrogen sulfide <=> L-Cysteine + Acetate (R00897, EC 2.5.1.47). Catalysed by cysteine synthase: cysK (I6J18_14065).

Name of this pathway: Sulfur cycle - Peribacillus psychrosaccharolyticus
KEGG pathway ppsr01320
Class: Pathway map

Modules complete in this genome:
- Cysteine biosynthesis, serine => cysteine (M00021)
